One subsystem of AGORA2 Myroides odoratimimus CCUG 3837, a genome-scale metabolic model of Myroides odoratimimus CCUG 3837, version 2.01: 22 reactions and 19 genes.
Reactions are grouped by the subsystem they have in other AGORA2 strains.

- chorismate + L-glutamine => 4-amino-4-deoxychorismate + L-glutamate in the cytoplasm. 4-amino-4-deoxychorismate synthase (EC 2.6.1.85), encoded by HMPREF9711_RS06180 or HMPREF9711_RS09485 or HMPREF9711_RS09485 or HMPREF9711_RS06185. MetaNetX MNXR30623.
- 4-amino-4-deoxychorismate => 4-Aminobenzoate + H+ + Pyruvate in the cytoplasm. 4-aminobenzoate synthase (EC 4.1.3.38), encoded by HMPREF9711_RS12605. MetaNetX MNXR467.
- 2-Amino-4-hydroxy-6-hydroxymethyl-7,8-dihydropteridine + 4-Aminobenzoate => Dihydropteroate + H2O in the cytoplasm. dihydropteroate synthase (EC 2.5.1.15), encoded by HMPREF9711_RS06650. MetaNetX MNXR1587.
- ATP + Dihydropteroate + L-glutamate => ADP + 7,8-Dihydrofolate + H+ + phosphate in the cytoplasm. dihydrofolate synthase (EC 6.3.2.12), encoded by HMPREF9711_RS07290 and HMPREF9711_RS07290. MetaNetX MNXR32670.
- 7,8-Dihydrofolate + NADP+ <=> Folate + NADPH in the cytoplasm. dihydrofolate reductase (EC 1.5.1.3), encoded by HMPREF9711_RS08800 or HMPREF9711_RS11620. MetaNetX MNXR2269.
- 7,8-Dihydrofolate + H+ + NADPH <=> NADP+ + 5,6,7,8-Tetrahydrofolate in the cytoplasm. Dihydrofolate Reductase (EC 1.5.1.3), encoded by HMPREF9711_RS11620 or HMPREF9711_RS08800. Rhea 15012; KEGG R00939; MetaNetX MNXR97401.
- ATP + L-glutamate + 5,6,7,8-Tetrahydrofolate => ADP + H+ + phosphate + Tetrahydrofolyl-[Glu](2) in the cytoplasm. TetrahydrofolateL-glutamate gamma-ligase (ADP-forming) (EC 6.3.2.17), encoded by HMPREF9711_RS07290 and HMPREF9711_RS07290. MetaNetX MNXR82872.
- ATP + Formate + 5,6,7,8-Tetrahydrofolate => 10-Formyltetrahydrofolate + ADP + phosphate in the cytoplasm. Formate-Tetrahydrofolate Ligase (EC 6.3.2.17), encoded by HMPREF9711_RS17880. MetaNetX MNXR2319.
- 10-Formyltetrahydrofolate + ATP + 4 L-glutamate => 10-formyltetrahydrofolate-[Glu](5) + ADP + 3 H2O + H+ + phosphate in the cytoplasm. Folylpolyglutamate Synthetase (10Fthf) (EC 6.3.2.17), encoded by HMPREF9711_RS07290 and HMPREF9711_RS07290. MetaNetX MNXR81305.
- H2O + 5,10-Methenyltetrahydrofolate <=> 10-Formyltetrahydrofolate + H+ in the cytoplasm. Methenyltetrahydrofolate Cyclohydrolase (EC 3.5.4.9), encoded by HMPREF9711_RS17880 or (HMPREF9711_RS13215 and HMPREF9711_RS13215). Rhea 23703; KEGG R01655; MetaNetX MNXR101748.
- 2-Amino-4-hydroxy-6-hydroxymethyl-7,8-dihydropteridine diphosphate + 4-Aminobenzoate => Dihydropteroate + Diphosphate in the cytoplasm. dihydropteroate synthase (EC 2.5.1.15), encoded by HMPREF9711_RS06650. MetaNetX MNXR69004.
- 7,8-dihydroneopterin 3-triphosphate(4-) + 3 H2O => Dihydroneopterin + 2 H+ + 3 phosphate in the cytoplasm. alkaline phosphatase (Dihydroneopterin) (EC 3.1.3.1), encoded by HMPREF9711_RS09055 or HMPREF9711_RS02200. MetaNetX MNXR603.
- Dihydroneopterin => 2-Amino-4-hydroxy-6-hydroxymethyl-7,8-dihydropteridine + glycolaldehyde in the cytoplasm. dihydroneopterin aldolase (EC 4.1.2.25), encoded by HMPREF9711_RS08330. MetaNetX MNXR1567.
- 2-Amino-4-hydroxy-6-hydroxymethyl-7,8-dihydropteridine + ATP => 2-Amino-4-hydroxy-6-hydroxymethyl-7,8-dihydropteridine diphosphate + AMP + H+ in the cytoplasm. 2-amino-4-hydroxy-6-hydroxymethyldihydropteridine diphosphokinase (EC 2.7.6.3), encoded by HMPREF9711_RS11395. MetaNetX MNXR55638.
- meso-2,6-Diaminoheptanedioate + H2O + NADP+ <=> H+ + L-2-Amino-6-oxopimelate + NADPH + Ammonium in the cytoplasm. Meso-diaminopimelate D-dehydrogenase (EC 1.4.1.16), encoded by HMPREF9711_RS02405. MetaNetX MNXR93769.
- 5-formyltetrahydrofolate(2-) + ATP => ADP + 5,10-Methenyltetrahydrofolate + phosphate in the cytoplasm. 5-Formethyltetrahydrofolate Cyclo-Ligase (EC 6.3.3.2), encoded by HMPREF9711_RS09230. Rhea 10491; KEGG R02301; MetaNetX MNXR99668.
- 5,10-Methylenetetrahydrofolate + NADP+ <=> 5,10-Methenyltetrahydrofolate + NADPH in the cytoplasm. Methylenetetrahydrofolate Dehydrogenase (NADP) (EC 1.5.1.5), encoded by HMPREF9711_RS13215 and HMPREF9711_RS13215. Rhea 22815; KEGG R01220; MetaNetX MNXR101749.
- 5-Methyltetrahydrofolate + NADP+ <=> 2 H+ + 5,10-Methylenetetrahydrofolate + NADPH in the cytoplasm. methylenetetrahydrofolate reductase NADPH2 (EC 1.5.1.20), encoded by HMPREF9711_RS09940. MetaNetX MNXR3645.
- GTP + H2O => Formamidopyrimidine nucleoside triphosphate in the cytoplasm. GTP 7, 8-8, 9-Dihydrolase (EC 3.5.4.16), encoded by HMPREF9711_RS00745 or HMPREF9711_RS03580. MetaNetX MNXR2834.
- Formamidopyrimidine nucleoside triphosphate + H2O => 2,5-Diaminopyrimidine nucleoside triphosphate + Formate + H+ in the cytoplasm. Formamidopyrimidine Nucleoside Triphosphate 7, 8-8, 9-Dihydrolase (EC 3.5.4.16), encoded by HMPREF9711_RS00745 or HMPREF9711_RS03580. MetaNetX MNXR85297.
- 2,5-Diaminopyrimidine nucleoside triphosphate => 2,5-Diamino-6-(5-triphosphoryl-3,4-trihydroxy-2-oxopentyl)- amino-4-oxopyrimidine in the cytoplasm. GTP 7, 8-8, 9-Dihydrolase (EC 3.5.4.16), encoded by HMPREF9711_RS00745 or HMPREF9711_RS03580. MetaNetX MNXR74388.
- 7,8-dihydroneopterin 3-triphosphate(4-) + H2O => 2,5-Diamino-6-(5-triphosphoryl-3,4-trihydroxy-2-oxopentyl)- amino-4-oxopyrimidine in the cytoplasm. 2-Amino-4-Hydroxy-6- (Erythro-1, 2, 3-Trihydroxypropyl) Dihydropteridine Triphosphate 7, 8-8, 9-Dihydrolase (EC 3.5.4.16), encoded by HMPREF9711_RS00745 or HMPREF9711_RS03580. MetaNetX MNXR74304.

Subsystem: Folate metabolism